Ostreococcus_'lucimarinus'_SEED_model (dengxiao01/model_contorl): Glycolysis / Gluconeogenesis
Organism: Ostreococcus sp. 'lucimarinus'
45 reactions and 30 genes.
The model file names no subsystems; reactions are grouped by the subsystem or pathway that their identifiers have in BiGG, VMH, KEGG or MetaCyc, so a group may be only a fragment of its pathway.

1. pyruvate thiamin diphosphate acetaldehydetransferase decarboxylating d0 (rxn00011_d0), EC 1.2.4.1, 2.2.1.6, 4.1.1.1
   Pyruvate + TPP + H+ => CO2 + 2-Hydroxyethyl-ThPP  (stroma_0)
   Genes: 29179 or 12625

2. pyruvate thiamin diphosphate acetaldehydetransferase decarboxylating m0 (rxn00011_m0), EC 1.2.4.1, 2.2.1.6, 4.1.1.1
   Pyruvate + TPP + H+ => CO2 + 2-Hydroxyethyl-ThPP  (mitochondria_0)
   Genes: 29179 or 12625

3. ATP pyruvate 2 O phosphotransferase d0 (rxn00148_d0), EC 2.7.1.40
   ATP + Pyruvate <=> ADP + Phosphoenolpyruvate + H+  (stroma_0)
   Genes: 27708 or 40662

4. 2 phospho D glycerate hydro lyase phosphoenolpyruvate forming d0 (rxn00459_d0), EC 4.2.1.11
   2-Phospho-D-glycerate <=> H2O + Phosphoenolpyruvate  (stroma_0)
   Genes: 28765

5. ATP oxaloacetate carboxy lyase transphosphorylatingphosphoenolpyruvate forming (rxn00247_c0), EC 4.1.1.49
   ATP + Oxaloacetate => ADP + CO2 + Phosphoenolpyruvate  (cytosol_0)
   Genes: unknown gene

6. ATP pyruvate 2 O phosphotransferase (rxn00148_c0), EC 2.7.1.40
   ATP + Pyruvate <=> ADP + Phosphoenolpyruvate + H+  (cytosol_0)
   Genes: 27708 or 40662

7. 2 phospho D glycerate hydro lyase phosphoenolpyruvate forming (rxn00459_c0), EC 4.2.1.11
   2-Phospho-D-glycerate <=> H2O + Phosphoenolpyruvate  (cytosol_0)
   Genes: 28765

8. ATP oxaloacetate carboxy lyase transphosphorylatingphosphoenolpyruvate forming n0 (rxn00247_n0), EC 4.1.1.49
   ATP + Oxaloacetate => ADP + CO2 + Phosphoenolpyruvate  (nucleus_0)
   Genes: unknown gene

9. 2 phospho D glycerate hydro lyase phosphoenolpyruvate forming n0 (rxn00459_n0), EC 4.2.1.11
   2-Phospho-D-glycerate <=> H2O + Phosphoenolpyruvate  (nucleus_0)
   Genes: 28765

10. (S)-Lactate:NAD+ oxidoreductase (rxn00499_c0), EC 1.1.1.27
   NAD + L-Lactate <=> NADH + Pyruvate + H+  (cytosol_0)
   Genes: unknown gene

11. Acetaldehyde:NAD+ oxidoreductase (rxn00506_d0), EC 1.2.1.3, 1.2.1.5
   H2O + NAD + Acetaldehyde => NADH + Acetate + 2 H+  (stroma_0)
   Genes: 13873

12. Acetate:CoA ligase (AMP-forming) (rxn00175_d0), EC 6.2.1.1
   ATP + CoA + Acetate => PPi + AMP + Acetyl-CoA + H+  (stroma_0)
   Genes: 14601 or 44757

13. Acetaldehyde:NAD+ oxidoreductase (rxn00506_m0), EC 1.2.1.3, 1.2.1.5
   H2O + NAD + Acetaldehyde => NADH + Acetate + 2 H+  (mitochondria_0)
   Genes: 13873

14. Ethanol:NAD+ oxidoreductase (rxn00543_c0), EC 1.1.1.1, 1.1.1.71
   NAD + Ethanol <=> NADH + H+ + Acetaldehyde  (cytosol_0)
   Genes: 13349 or 41988 or 48780

15. Acetaldehyde:NAD+ oxidoreductase (rxn00506_c0), EC 1.2.1.3, 1.2.1.5
   H2O + NAD + Acetaldehyde => NADH + Acetate + 2 H+  (cytosol_0)
   Genes: 13873

16. D glyceraldehyde 3 phosphate aldose ketose isomerase m0 (rxn00747_m0), EC 5.3.1.1
   Glyceraldehyde3-phosphate <=> Glycerone-phosphate  (mitochondria_0)
   Genes: 43602 or 36521 or 24989

17. D-Glyceraldehyde-3-phosphate:NAD+ oxidoreductase(phosphorylating) (rxn00781_m0), EC 1.2.1.12, 1.2.1.59
   NAD + Phosphate + Glyceraldehyde3-phosphate <=> NADH + H+ + 1,3-Bisphospho-D-glycerate  (mitochondria_0)
   Genes: 37993 or 28757

18. D-Glyceraldehyde-3-phosphate:NAD+ oxidoreductase(phosphorylating) (rxn00781_n0), EC 1.2.1.12, 1.2.1.59
   NAD + Phosphate + Glyceraldehyde3-phosphate <=> NADH + H+ + 1,3-Bisphospho-D-glycerate  (nucleus_0)
   Genes: 37993 or 28757

19. 2-Phospho-D-glycerate 2,3-phosphomutase (rxn01106_c0), EC 5.4.2.1, 5.4.2.11, 5.4.2.12
   2-Phospho-D-glycerate <=> 3-Phosphoglycerate  (cytosol_0)
   Genes: 33106 or 33106

20. ATP:3-phospho-D-glycerate 1-phosphotransferase (rxn01100_c0), EC 2.7.2.3
   ATP + 3-Phosphoglycerate <=> ADP + 1,3-Bisphospho-D-glycerate  (cytosol_0)
   Genes: 46028

21. D-Glyceraldehyde-3-phosphate:NAD+ oxidoreductase(phosphorylating) (rxn00781_c0), EC 1.2.1.12, 1.2.1.59
   NAD + Phosphate + Glyceraldehyde3-phosphate <=> NADH + H+ + 1,3-Bisphospho-D-glycerate  (cytosol_0)
   Genes: 37993 or 28757

22. 2-Phospho-D-glycerate 2,3-phosphomutase (rxn01106_d0), EC 5.4.2.1, 5.4.2.11, 5.4.2.12
   2-Phospho-D-glycerate <=> 3-Phosphoglycerate  (stroma_0)
   Genes: unknown gene

23. ATP:3-phospho-D-glycerate 1-phosphotransferase (rxn01100_d0), EC 2.7.2.3
   ATP + 3-Phosphoglycerate <=> ADP + 1,3-Bisphospho-D-glycerate  (stroma_0)
   Genes: 46028

24. D-Glyceraldehyde-3-phosphate:NAD+ oxidoreductase(phosphorylating) (rxn00781_d0), EC 1.2.1.12, 1.2.1.59
   NAD + Phosphate + Glyceraldehyde3-phosphate <=> NADH + H+ + 1,3-Bisphospho-D-glycerate  (stroma_0)
   Genes: 37993 or 28757

25. D-Glyceraldehyde-3-phosphate:NADP+ oxidoreductase(phosphorylating) (rxn00782_d0), EC 1.2.1.13, 1.2.1.59
   NADP + Phosphate + Glyceraldehyde3-phosphate <=> NADPH + H+ + 1,3-Bisphospho-D-glycerate  (stroma_0)
   Genes: 37993 or 28757

26. ATP beta D glucose 6 phosphotransferase m0 (rxn01169_m0), EC 2.7.1.1, 2.7.1.2
   ATP + beta-D-Glucose => ADP + H+ + beta-D-Glucose 6-phosphate  (mitochondria_0)
   Genes: unknown gene

27. beta-D-Glucose 6-phosphate ketol-isomerase (rxn02380_d0), EC 5.3.1.9
   beta-D-Glucose 6-phosphate <=> D-fructose-6-phosphate  (stroma_0)
   Genes: 17428

28. ATP:alpha-D-glucose 6-phosphotransferase (rxn15249_m0), EC 2.7.1.1, 2.7.1.2
   ATP + ALPHA-D-GLUCOSE => ADP + H+ + 6-O-phosphonato-alpha-D-glucopyranose  (mitochondria_0)
   Genes: unknown gene

29. phosphoglucose mutase (rxn20583_c0), EC 5.4.2.2
   Glucose-1-phosphate <=> 6-O-phosphonato-alpha-D-glucopyranose  (cytosol_0)
   Genes: 42958

30. alpha-D-Glucose 6-phosphate phosphohydrolase (rxn15250_c0), EC 3.1.3.9
   H2O + 6-O-phosphonato-alpha-D-glucopyranose <=> Phosphate + ALPHA-D-GLUCOSE  (cytosol_0)
   Genes: 40332 or 44068

31. alpha D Glucose 6 phosphate ketol isomerase (rxn15364_c0), EC 5.3.1.9
   6-O-phosphonato-alpha-D-glucopyranose <=> 6-O-phosphonato-beta-D-fructofuranose  (cytosol_0)
   Genes: 17428

32. ATP D fructose 6 phosphate 1 phosphotransferase (rxn15493_c0), EC 2.7.1.11
   ATP + 6-O-phosphonato-beta-D-fructofuranose => ADP + H+ + 1,6-di-O-phosphonato-beta-D-fructofuranose  (cytosol_0)
   Genes: 37009 or 29493

33. beta D fructose 1 6 bisphosphate D glyceraldehyde 3 phosphate lyase glycerone phosphate forming (rxn15116_c0), EC 4.1.2.13
   1,6-di-O-phosphonato-beta-D-fructofuranose <=> Glycerone-phosphate + Glyceraldehyde3-phosphate  (cytosol_0)
   Genes: 33820 or 13796

34. D glyceraldehyde 3 phosphate aldose ketose isomerase (rxn00747_c0), EC 5.3.1.1
   Glyceraldehyde3-phosphate <=> Glycerone-phosphate  (cytosol_0)
   Genes: 43602 or 36521 or 24989

35. D-glyceraldehyde 3-phosphate:NADP+ oxidoreductase (rxn00779_c0), EC 1.2.1.9
   H2O + NADP + Glyceraldehyde3-phosphate => NADPH + 2 H+ + 3-Phosphoglycerate  (cytosol_0)
   Genes: 12614

36. beta D Fructose 1 6 bisphosphate 1 phosphohydrolase (rxn15494_c0), EC 3.1.3.11
   H2O + 1,6-di-O-phosphonato-beta-D-fructofuranose <=> Phosphate + 6-O-phosphonato-beta-D-fructofuranose  (cytosol_0)
   Genes: 30353 or 15350 or 25840

37. glucose-6-phosphate isomerase, putative (rxn31240_c0), EC 5.1.3.15
   6-O-phosphonato-alpha-D-glucopyranose <=> beta-D-Glucose 6-phosphate  (cytosol_0)
   Genes: unknown gene

38. beta-D-Glucose 6-phosphate ketol-isomerase (rxn02380_c0), EC 5.3.1.9
   beta-D-Glucose 6-phosphate <=> D-fructose-6-phosphate  (cytosol_0)
   Genes: 17428

39. phosphoglucose mutase d0 (rxn20583_d0), EC 5.4.2.2
   Glucose-1-phosphate <=> 6-O-phosphonato-alpha-D-glucopyranose  (stroma_0)
   Genes: 42958

40. alpha-D-Glucose 6-phosphate phosphohydrolase (rxn15250_d0), EC 3.1.3.9
   H2O + 6-O-phosphonato-alpha-D-glucopyranose <=> Phosphate + ALPHA-D-GLUCOSE  (stroma_0)
   Genes: 40332 or 44068

41. alpha D Glucose 6 phosphate ketol isomerase d0 (rxn15364_d0), EC 5.3.1.9
   6-O-phosphonato-alpha-D-glucopyranose <=> 6-O-phosphonato-beta-D-fructofuranose  (stroma_0)
   Genes: 17428

42. ATP D fructose 6 phosphate 1 phosphotransferase d0 (rxn15493_d0), EC 2.7.1.11
   ATP + 6-O-phosphonato-beta-D-fructofuranose => ADP + H+ + 1,6-di-O-phosphonato-beta-D-fructofuranose  (stroma_0)
   Genes: 37009 or 29493

43. beta D fructose 1 6 bisphosphate D glyceraldehyde 3 phosphate lyase glycerone phosphate forming d0 (rxn15116_d0), EC 4.1.2.13
   1,6-di-O-phosphonato-beta-D-fructofuranose <=> Glycerone-phosphate + Glyceraldehyde3-phosphate  (stroma_0)
   Genes: 33820 or 13796

44. D glyceraldehyde 3 phosphate aldose ketose isomerase d0 (rxn00747_d0), EC 5.3.1.1
   Glyceraldehyde3-phosphate <=> Glycerone-phosphate  (stroma_0)
   Genes: 43602 or 36521 or 24989

45. beta D Fructose 1 6 bisphosphate 1 phosphohydrolase d0 (rxn15494_d0), EC 3.1.3.11
   H2O + 1,6-di-O-phosphonato-beta-D-fructofuranose <=> Phosphate + 6-O-phosphonato-beta-D-fructofuranose  (stroma_0)
   Genes: 30353 or 15350 or 25840